One subsystem of AGORA 1.03 Bifidobacterium animalis lactis DSM 10140, a genome-scale metabolic model of Bifidobacterium animalis lactis DSM 10140: 4 reactions and 1 gene.

1. Glycochenodeoxycholate hydrolysis by bile salt hydrolase (EC 3.5.1.24)
   glycochenodeoxycholate + H2O => chenodeoxycholate + Glycine + H+  (extracellular space)
   Genes: 555970.3.peg.861

2. Glycocholate hydrolysis by bile salt hydrolase (EC 3.5.1.24)
   glycocholate + H2O => Cholate + Glycine + H+  (extracellular space)
   Genes: 555970.3.peg.861

3. Taurochenodeoxycholate hydrolysis by bile salt hydrolase (EC 3.5.1.24, EC 3.5.1.74)
   H2O + taurochenodeoxycholate => chenodeoxycholate + H+ + Taurine  (extracellular space)
   Genes: 555970.3.peg.861

4. Taurocholate hydrolysis by bile salt hydrolase (EC 3.5.1.24)
   H2O + taurocholate => Cholate + H+ + Taurine  (extracellular space)
   Genes: 555970.3.peg.861

Subsystem: Bile acid metabolism